choline degradation I in an organism or community that the file does not name
Subsystem of output (mishakula-group/BioEMMA_article), a genome-scale metabolic model of an organism or community that the file does not name. It holds 4 reactions and 10 genes.

- Choline + Pyrroloquinoline-quinone -> Betaine aldehyde + PQQH2 in the cytosol. Choline:(PQQ) 1-oxidoreductase (EC 1.1.99.1), encoded by BJKHBEAE_03327.
- H2O + Betaine aldehyde + NAD -> 2 H+ + NADH + BET in the cytosol. p-cumic alcohol:NAD+ oxidoreductase (EC 1.2.1.8), encoded by BJKHBEAE_00242 or BJKHBEAE_00715 or BJKHBEAE_02900 or BJKHBEAE_02964 or BJKHBEAE_03327 or BJKHBEAE_03328 or BJKHBEAE_03393 or BJKHBEAE_03969 or BJKHBEAE_04001 or BJKHBEAE_04169. KEGG R02565; MetaNetX MNXR96237.
- H2O + Betaine aldehyde + NADP <-> 2 H+ + NADPH + BET in the cytosol. p-Cumic alcohol:NADP+ oxidoreductase (EC 1.2.1.8), encoded by BJKHBEAE_00242 or BJKHBEAE_00715 or BJKHBEAE_02900 or BJKHBEAE_02964 or BJKHBEAE_03327 or BJKHBEAE_03328 or BJKHBEAE_03393 or BJKHBEAE_03969 or BJKHBEAE_04001 or BJKHBEAE_04169. KEGG R02566; MetaNetX MNXR96238.
- H2O + Betaine aldehyde + Pyrroloquinoline-quinone -> H+ + PQQH2 + BET in the cytosol. Choline 1-oxidoreductase (EC 1.1.99.1), encoded by BJKHBEAE_03327.